Deinococcus_radiodurans_R1_SEED_model (yw595/SEED): Coenzyme A Biosynthesis
Organism: Deinococcus radiodurans R1 = ATCC 13939 = DSM 20539
10 reactions and 8 genes.

reaction | equation | compartment | EC | gene rule | PMID
5,10-Methylenetetrahydrofolate:3-methyl-2-oxobutanoate | H2O + 3-Methyl-2-oxobutanoate + 5-10-Methylenetetrahydrofolate <=> Tetrahydrofolate + 2-Dehydropantoate | cytosol | 2.1.2.11 | peg.2793 | -
(R)-Pantoate:NADP+ 2-oxidoreductase | NADP + Pantoate <=> NADPH + H+ + 2-Dehydropantoate | cytosol | 1.1.1.169 | peg.1701 | -
L-Aspartate 1-carboxy-lyase | L-Aspartate + H+ => CO2 + beta-Alanine | cytosol | 4.1.1.15 | peg.900 | -
(R)-Pantoate:beta-alanine ligase (AMP-forming) | ATP + beta-Alanine + Pantoate => PPi + AMP + PAN | cytosol | 6.3.2.1 | peg.1347 | -
ATP:pantothenate 4'-phosphotransferase | ATP + PAN <=> ADP + 4-phosphopantothenate | cytosol | 2.7.1.33 | peg.643 | -
(R)-4'-Phosphopantothenate:L-cysteine ligase | ATP + L-Cysteine + 4-phosphopantothenate => PPi + AMP + (R)-4'-Phosphopantothenoyl-L-cysteine | cytosol | 6.3.2.5 | peg.761 | -
N-[(R)-4'-Phosphopantothenoyl]-L-cysteine carboxy-lyase | H+ + (R)-4'-Phosphopantothenoyl-L-cysteine => CO2 + Phosphopantetheine | cytosol | 4.1.1.36 | peg.761 | -
ATP:pantetheine-4'-phosphate adenylyltransferase | ATP + Phosphopantetheine <=> PPi + Dephospho-CoA | cytosol | 2.7.7.3 | peg.824 | -
ATP:dephospho-CoA 3'-phosphotransferase | ATP + Dephospho-CoA => ADP + CoA | cytosol | 2.7.1.24 | peg.2074 | -
phosphopantothenate-cysteine ligase | CTP + L-Cysteine + 4-phosphopantothenate => PPi + CMP + (R)-4'-Phosphopantothenoyl-L-cysteine | cytosol | 6.3.2.5 | peg.761 | -

Genes: peg.1347, peg.643, peg.2793, peg.2074, peg.761, peg.824, peg.1701, peg.900